Pathway: Monobactam biosynthesis - Candidatus Karelsulcia muelleri CARI
KEGG pathway sum00261
Organism: Candidatus Karelsulcia muelleri CARI (Prokaryotes > Bacteria > Bacteroidota > Karelsulcia)
The steps and any description are KEGG's general ones. This genome's genes are matched to them by orthology.
Class: Metabolism > Biosynthesis of other secondary metabolites

Reactions:
- L-Aspartate => 4-Phospho-L-aspartate. ATP + L-Aspartate <=> ADP + 4-Phospho-L-aspartate (R00480, EC 2.7.2.4). Catalysed by aspartate kinase: lysC (SMCARI_045); bifunctional aspartokinase / homoserine dehydrogenase 1: thrA (SMCARI_156).
- Pyruvate + L-Aspartate 4-semialdehyde => (2S,4S)-4-Hydroxy-2,3,4,5-tetrahydrodipicolinate. L-Aspartate 4-semialdehyde + Pyruvate <=> (2S,4S)-4-Hydroxy-2,3,4,5-tetrahydrodipicolinate + H2O (R10147, EC 4.3.3.7). Catalysed by 4-hydroxy-tetrahydrodipicolinate synthase: dapA (SMCARI_190).
- (2S,4S)-4-Hydroxy-2,3,4,5-tetrahydrodipicolinate => 2,3,4,5-Tetrahydrodipicolinate. 2,3,4,5-Tetrahydrodipicolinate + NAD+ + H2O <=> (2S,4S)-4-Hydroxy-2,3,4,5-tetrahydrodipicolinate + NADH + H+ (R04198, EC 1.17.1.8). Catalysed by 4-hydroxy-tetrahydrodipicolinate reductase: dapB (SMCARI_193).
- (2S,4S)-4-Hydroxy-2,3,4,5-tetrahydrodipicolinate => 2,3,4,5-Tetrahydrodipicolinate. 2,3,4,5-Tetrahydrodipicolinate + NADP+ + H2O <=> (2S,4S)-4-Hydroxy-2,3,4,5-tetrahydrodipicolinate + NADPH + H+ (R04199, EC 1.17.1.8). Catalysed by 4-hydroxy-tetrahydrodipicolinate reductase: dapB.

Other genes on the map:
- asd (SMCARI_218): aspartate semialdehyde dehydrogenase [K00133; EC 1.2.1.11]
